Cell Envelope Biosynthesis in an organism or community that the file does not name
Subsystem of YT_bin_37_pep (JianfengLiu1/Biohydrogen_GEMs_iMeta), a genome-scale metabolic model of an organism or community that the file does not name. It holds 18 reactions and 11 genes.
The model file names no subsystems; reactions are grouped by the subsystem or pathway that their identifiers have in BiGG, VMH, KEGG or MetaCyc, so a group may be only a fragment of its pathway.

1. Acyl-[acyl-carrier-protein] synthetase  (n-C16:1) (AACPS4)
   Acyl carrier protein + ATP + Hexadecenoate (n-C16:1) -> AMP + Cis-hexadec-9-enoyl-[acyl-carrier protein] (n-C16:1) + Diphosphate  (cytosol)

2. Ethanolamine ammonia-lyase (ETHAAL), EC 4.3.1.7
   Ethanolamine -> Acetaldehyde + Ammonium  (cytosol)

3. Glucosamine-1-phosphate N-acetyltransferase (G1PACT), EC 2.3.1.157, 2.3.1.4
   Acetyl-CoA + D-Glucosamine 1-phosphate -> N-Acetyl-D-glucosamine 1-phosphate + CoA + H+  (cytosol)

4. UDP-N-acetylglucosamine diphosphorylase (UAGDP), EC 2.7.7.23
   N-Acetyl-D-glucosamine 1-phosphate + H+ + UTP -> Diphosphate + UDP-N-acetyl-D-glucosamine  (cytosol)

5. UDP-N-acetylglucosamine 1-carboxyvinyltransferase (UAGCVT), EC 2.5.1.7
   Phosphoenolpyruvate + UDP-N-acetyl-D-glucosamine -> Phosphate + UDP-N-acetyl-3-O-(1-carboxyvinyl)-D-glucosamine  (cytosol)
   Genes: YT_bin_37_GM001548

6. UDP-N-acetylenolpyruvoylglucosamine reductase (UAPGR), EC 1.3.1.98
   H+ + NADPH + UDP-N-acetyl-3-O-(1-carboxyvinyl)-D-glucosamine -> NADP+ + UDP-N-acetylmuramate  (cytosol)
   Genes: YT_bin_37_GM001207

7. UDP-N-acetylmuramoyl-L-alanine synthetase (UAMAS), EC 6.3.2.8
   L-Alanine + ATP + UDP-N-acetylmuramate -> ADP + H+ + Phosphate + UDP-N-acetylmuramoyl-L-alanine  (cytosol)

8. UDP-N-acetylmuramoyl-L-alanyl-D-glutamate synthetase (UAMAGS), EC 6.3.2.9
   ATP + D-Glutamate + UDP-N-acetylmuramoyl-L-alanine -> ADP + H+ + Phosphate + UDP-N-acetylmuramoyl-L-alanyl-D-glutamate  (cytosol)
   Genes: YT_bin_37_GM000720

9. UDP-N-acetylmuramoyl-L-alanyl-D-glutamyl-meso-2,6-diaminopimelate synthetase (UAAGDS), EC 6.3.2.13
   Meso-2,6-Diaminoheptanedioate + ATP + UDP-N-acetylmuramoyl-L-alanyl-D-glutamate -> ADP + H+ + Phosphate + UDP-N-acetylmuramoyl-L-alanyl-D-gamma-glutamyl-meso-2,6-diaminopimelate  (cytosol)

10. UDP-N-acetylmuramoyl-L-alanyl-D-glutamyl-meso-2,6-diaminopimeloyl-D-alanyl-D-alanine synthetase (UGMDDS), EC 6.3.2.10
   D-Alanyl-D-alanine + ATP + UDP-N-acetylmuramoyl-L-alanyl-D-gamma-glutamyl-meso-2,6-diaminopimelate -> ADP + H+ + Phosphate + UDP-N-acetylmuramoyl-L-alanyl-D-glutamyl-meso-2,6-diaminopimeloyl-D-alanyl-D-alanine  (cytosol)
   Genes: YT_bin_37_GM000291

11. Phospho-N-acetylmuramoyl-pentapeptide-transferase (meso-2,6-diaminopimelate) (PAPPT3), EC 2.7.8.13
   Undecaprenyl phosphate + UDP-N-acetylmuramoyl-L-alanyl-D-glutamyl-meso-2,6-diaminopimeloyl-D-alanyl-D-alanine -> Undecaprenyl-diphospho-N-acetylmuramoyl-L-alanyl-D-glutamyl-meso-2,6-diaminopimeloyl-D-alanyl-D-alanine + UMP  (cytosol)
   Genes: YT_bin_37_GM000721

12. UDP-N-acetylglucosamine-N-acetylmuramyl-(pentapeptide)pyrophosphoryl-undecaprenol N-acetylglucosamine transferase (UAGPT3), EC 2.4.1.227
   UDP-N-acetyl-D-glucosamine + Undecaprenyl-diphospho-N-acetylmuramoyl-L-alanyl-D-glutamyl-meso-2,6-diaminopimeloyl-D-alanyl-D-alanine -> H+ + Undecaprenyl-diphospho-N-acetylmuramoyl-(N-acetylglucosamine)-L-ala-D-glu-meso-2,6-diaminopimeloyl-D-ala-D-ala + UDP  (cytosol)
   Genes: YT_bin_37_GM000375

13. Glutamine-fructose-6-phosphate transaminase (GF6PTA), EC 2.6.1.16
   D-Fructose 6-phosphate + L-Glutamine -> D-Glucosamine 6-phosphate + L-Glutamate  (cytosol)
   Genes: YT_bin_37_GM001169

14. Phosphoglucosamine mutase (PGAMT), EC 5.4.2.10
   D-Glucosamine 1-phosphate <-> D-Glucosamine 6-phosphate  (cytosol)
   Genes: YT_bin_37_GM000586

15. Glutamate racemase (GLUR), EC 5.1.1.3
   D-Glutamate <-> L-Glutamate  (cytosol)
   Genes: YT_bin_37_GM000363 or YT_bin_37_GM000455

16. Undecaprenyl-diphosphatase (UDCPDP)
   H2O + Undecaprenyl diphosphate -> H+ + Phosphate + Undecaprenyl phosphate  (cytosol)
   Genes: YT_bin_37_GM000188

17. Undecaprenyl-diphosphatase (periplasm) (UDCPDPex)
   H2O + Undecaprenyl diphosphate -> H+ + Phosphate + Undecaprenyl phosphate  (extracellular space)
   Genes: YT_bin_37_GM000188

18. D-alanine-D-alanine ligase (reversible) (ALAALAr), EC 6.3.2.4
   2 D-Alanine + ATP -> D-Alanyl-D-alanine + ADP + H+ + Phosphate  (cytosol)